Cardiolipin Biosynthesis CL(20:2(11Z,14Z)/18:2(9Z,12Z)/18:1(9Z)/20:3(11Z,14Z,17Z)) (SMP0242541)

Organism: Homo sapiens
Category: Metabolite Pathway / Metabolic

Summary
Cardiolipin (CL) is an important component of the inner mitochondrial membrane where it constitutes about 20% of the total lipid composition. It is essential for the optimal function of numerous enzymes that are involved in mitochondrial energy metabolism (Wikipedia). Cardiolipin biosynthesis occurs mainly in the mitochondria, but there also exists an alternative synthesis route for CDP-diacylglycerol that takes place in the endoplasmic reticulum. This second route may supplement this pathway. All membrane-localized enzymes are coloured dark green in the image. First, dihydroxyacetone phosphate (or glycerone phosphate) from glycolysis is used by the cytosolic enzyme glycerol-3-phosphate dehydrogenase [NAD(+)] to synthesize sn-glycerol 3-phosphate. Second, the mitochondrial outer membrane enzyme glycerol-3-phosphate acyltransferase esterifies an acyl-group to the sn-1 position of sn-glycerol 3-phosphate to form 1-acyl-sn-glycerol 3-phosphate (lysophosphatidic acid or LPA). Third, the enzyme 1-acyl-sn-glycerol-3-phosphate acyltransferase converts LPA into phosphatidic acid (PA or 1,2-diacyl-sn-glycerol 3-phosphate) by esterifying an acyl-group to the sn-2 position of the glycerol backbone. PA is then transferred to the inner mitochondrial membrane to continue cardiolipin synthesis. Fourth, magnesium-dependent phosphatidate cytidylyltransferase catalyzes the conversion of PA into CDP-diacylglycerol. Fifth, CDP-diacylglycerol--glycerol-3-phosphate 3-phosphatidyltransferase synthesizes phosphatidylglycerophosphate (PGP). Sixth, phosphatidylglycerophosphatase and protein-tyrosine phosphatase dephosphorylates PGP to form phosphatidylglycerol (PG). Last, cardiolipin synthase catalyzes the synthesis of cardiolipin by transferring a phosphatidyl group from a second CDP-diacylglycerol to PG. It requires a divalent metal cation cofactor.

Reactions among these elements
1. Dihydroxyacetone phosphate + NADH => Glycerol 3-phosphate + NAD; catalysed by Glycerol-3-phosphate dehydrogenase [NAD(+)], cytoplasmic (GPD1)
2. Eicosadienoyl-CoA + Glycerol 3-phosphate => Coenzyme A + LysoPA(20:2(11Z,14Z)/0:0); catalysed by Glycerol-3-phosphate acyltransferase (GPAM)
3. LysoPA(20:2(11Z,14Z)/0:0) + Linoleoyl-CoA => PA(20:2(11Z,14Z)/18:2(9Z,12Z)) + Coenzyme A; catalysed by 1-Acyl-sn-glycerol-3-phosphate acyltransferase epsilon (AGPAT5)
4. Cytidine triphosphate + PA(20:2(11Z,14Z)/18:2(9Z,12Z)) => Pyrophosphate + CDP-DG(20:2(11Z,14Z)/18:2(9Z,12Z)); catalysed by Phosphatidate cytidylyltransferase 2 (CDS2)
5. CDP-DG(20:2(11Z,14Z)/18:2(9Z,12Z)) + Glycerol 3-phosphate => PGP(20:2(11Z,14Z)/18:2(9Z,12Z)) + Cytidine monophosphate; catalysed by CDP-diacylglycerol--glycerol-3-phosphate 3-phosphatidyltransferase, mitochondrial (PGS1)

Proteins
Glycerol-3-phosphate dehydrogenase [NAD(+)], cytoplasmic (GPD1, P21695); 1-Acyl-sn-glycerol-3-phosphate acyltransferase epsilon (AGPAT5, Q9NUQ2); Phosphatidate cytidylyltransferase 2 (CDS2, O95674); CDP-diacylglycerol--glycerol-3-phosphate 3-phosphatidyltransferase, mitochondrial (PGS1, Q32NB8); Phosphatidylglycerophosphatase and protein-tyrosine phosphatase 1 (PTPMT1, Q8WUK0); Cardiolipin synthase (CRLS1, Q9UJA2); Glycerol-3-phosphate acyltransferase

Genes in the diagram
GPAM

Metabolites
CDP-DG(20:2(11Z,14Z)/18:2(9Z,12Z)); Coenzyme A; Cytidine monophosphate; Cytidine triphosphate; Dihydroxyacetone phosphate; Eicosadienoyl-CoA; Glycerol 3-phosphate; Hydrogen Ion; Linoleoyl-CoA; LysoPA(20:2(11Z,14Z)/0:0); NAD; NADH; PA(20:2(11Z,14Z)/18:2(9Z,12Z)); PG(16:0/16:0); PGP(20:2(11Z,14Z)/18:2(9Z,12Z)); Phosphate; Pyrophosphate; Water

References
PMID 16678169, PMID 21173190, PMID 22409430, PMID 16460752, PMID 24549054, PMID 7772607, PMID 14702039, PMID 17974005